One subsystem of Streptococcus_thermophilus_LMG18311 (SystemsBioinformatics/pub-data), a genome-scale metabolic model of Streptococcus thermophilus: 18 reactions and 14 genes.
The model file names no subsystems; reactions are grouped by the subsystem or pathway that their identifiers have in BiGG, VMH, KEGG or MetaCyc, so a group may be only a fragment of its pathway.

1. trehalose 6 phosphate hydrolase, EC 3.2.1.122, 3.2.1.93
   H2O + alpha alpha Trehalose 6 phosphate -> D Glucose 6 phosphate + D Glucose  (cytosol)
   Genes: stu1886

2. phosphoglucomutase, EC 5.4.2.2, 5.4.2.5, 5.4.2.8
   D Glucose 1 phosphate <-> D Glucose 6 phosphate  (cytosol)
   Genes: stu0787

3. Dihydroxyacetone phosphotransferase, EC 2.7.1.121
   Phosphoenolpyruvate + Dihydroxyacetone -> Pyruvate + Dihydroxyacetone phosphate  (cytosol)
   Genes: (stu1264 and stu1265) or (stu1264 and stu1265)

4. UDPglucose 4 epimerase, EC 5.1.3.2
   UDPglucose <-> UDPgalactose  (cytosol)
   Genes: stu1169 or stu1400

5. alcohol dehydrogenase glycerol, EC 1.1.1.21, 1.1.1.72
   H + Nicotinamide adenine dinucleotide reduced + D Glyceraldehyde <-> Glycerol + Nicotinamide adenine dinucleotide  (cytosol)
   Genes: stu0936

6. lactase, EC 3.2.1.108, 3.2.1.23
   H2O + Lactose -> D Galactose + D Glucose  (cytosol)
   Genes: stu1397

7. phosphomannomutase, EC 5.4.2.8
   D Mannose 1 phosphate <-> D Mannose 6 phosphate  (cytosol)
   Genes: stu0787

8. mannose 6 phosphate isomerase, EC 5.3.1.8
   D Mannose 6 phosphate <-> D Fructose 6 phosphate  (cytosol)
   Genes: stu1732

9. ribokinase, EC 2.7.1.15
   D Ribose + ATP -> alpha D Ribose 5 phosphate + H + ADP  (cytosol)

10. phosphopentomutase, EC 5.4.2, 5.4.2.2, 5.4.2.7
   alpha D Ribose 1 phosphate <-> alpha D Ribose 5 phosphate  (cytosol)
   Genes: stu1120

11. phosphopentomutase deoxyribose, EC 5.4.2.7
   2 Deoxy D ribose 1 phosphate <-> 2 Deoxy D ribose 5 phosphate  (cytosol)
   Genes: stu1120

12. deoxyribose phosphate aldolase, EC 4.1.2.4
   2 Deoxy D ribose 5 phosphate -> Acetaldehyde + Glyceraldehyde 3 phosphate  (cytosol)
   Genes: stu0806

13. Amylomaltase maltotriose, EC 2.4.1.25
   Maltotriose + Maltose -> Maltotetraose + D Glucose  (cytosol)
   Genes: stu1013

14. Amylomaltase maltotetraose, EC 2.4.1.25
   Maltose + Maltotetraose -> Maltopentaose + D Glucose  (cytosol)
   Genes: stu1013

15. Amylomaltase maltopentaose, EC 2.4.1.25
   Maltopentaose + Maltose -> D Glucose + Maltohexaose  (cytosol)
   Genes: stu1013

16. Amylomaltase maltohexaose, EC 2.4.1.25
   Maltose + Maltohexaose -> D Glucose + Maltoheptaose  (cytosol)
   Genes: stu1013

17. N acetylglucosamine 6 phosphate deacetylase, EC 3.5.1.25
   H2O + N Acetyl D glucosamine 6 phosphate -> Acetate + D Glucosamine 6 phosphate  (cytosol)
   Genes: stu0501

18. glucosamine 6 phosphate deaminase, EC 3.5.99.6
   H2O + D Glucosamine 6 phosphate -> D Fructose 6 phosphate + Ammonium  (cytosol)
   Genes: stu0541

Subsystem: Alternate Carbon Metabolism